E. coli iJR904 (bioasp/meneco-pp): Transport, Outer Membrane Porin
Organism: an organism or community that the file does not name
136 reactions.
The model file names no subsystems; reactions are grouped by the subsystem or pathway that their identifiers have in BiGG, VMH, KEGG or MetaCyc, so a group may be only a fragment of its pathway.

- (R)-Propane-1,2-diol [extraorganism] ⇌ (R)-Propane-1,2-diol [periplasm]. (R)-Propane-1,2-diol transport via diffusion (extracellular to periplasm), no gene assigned.
- (S)-Propane-1,2-diol [extraorganism] ⇌ (S)-Propane-1,2-diol [periplasm]. (S)-Propane-1,2-diol transport via diffusion (extracellular to periplasm), no gene assigned.
- 2',3'-Cyclic GMP [extraorganism] ⇌ 2',3'-Cyclic GMP [periplasm]. 23cGMP transport via diffusion (extracellular to periplasm), no gene assigned.
- 2,3-diaminopropionate [extraorganism] ⇌ 2,3-diaminopropionate [periplasm]. 2,3-diaminopropionate transport via diffusion, no gene assigned.
- Meso-2,6-Diaminoheptanedioate [extraorganism] ⇌ Meso-2,6-Diaminoheptanedioate [periplasm]. Meso-2,6-Diaminoheptanedioate transport via diffusion (extracellular to periplasm), no gene assigned.
- 3,4-Dihydroxyphenylacetaldehyde [extraorganism] ⇌ 3,4-Dihydroxyphenylacetaldehyde [periplasm]. Dihydroxyphenylacetaldehyde transport via diffusion (extracellular to periplasm), no gene assigned.
- 3 CMP C9H12N3O8P [extraorganism] ⇌ 3 CMP C9H12N3O8P [periplasm]. 3CMP transport via diffusion (extracellular to periplasm), no gene assigned.
- Guanosine 3 phosphate C10H12N5O8P [extraorganism] ⇌ Guanosine 3 phosphate C10H12N5O8P [periplasm]. 3GMP transport via diffusion (extracellular to periplasm), no gene assigned.
- 3 UMP C9H11N2O9P [extraorganism] ⇌ 3 UMP C9H11N2O9P [periplasm]. 3UMP transport via diffusion (extracellular to periplasm), no gene assigned.
- 4-Hydroxyphenylacetaldehyde [extraorganism] ⇌ 4-Hydroxyphenylacetaldehyde [periplasm]. 4-hydroxyphenylacetaldehyde transport via diffusion (extracellular to periplasm), no gene assigned.
- L-alanine-D-glutamate-meso-2,6-diaminoheptanedioate-D-alanine [extraorganism] ⇌ L-alanine-D-glutamate-meso-2,6-diaminoheptanedioate-D-alanine [periplasm]. LalaDgluMdapDala (pentapeptide) transport via diffusion (extracellular to periplasm), no gene assigned.
- Acetoacetate [extraorganism] ⇌ Acetoacetate [periplasm]. Acetoacetate transport via diffusion (extracellular to periplasm), no gene assigned.
- Acetaldehyde [extraorganism] ⇌ Acetaldehyde [periplasm]. Acetaldehyde transport via diffusion (extracellular to periplasm), no gene assigned.
- N-Acetyl-D-glucosamine 1-phosphate [extraorganism] ⇌ N-Acetyl-D-glucosamine 1-phosphate [periplasm]. N-acetyl-D-glucosamine 1-phosphate transport via diffusion (extracellular to periplasm), no gene assigned.
- N-Acetylmuramate [extraorganism] → N-Acetylmuramate [periplasm]. N-acetylmuramate transport via diffusion (extracellular to periplasm), no gene assigned.
- Acetate [extraorganism] ⇌ Acetate [periplasm]. Acetate transport via diffusion (extracellular to periplasm), no gene assigned.
- Agmatine [extraorganism] ⇌ Agmatine [periplasm]. Agmatine transport via diffusion (extracellular to periplasm), no gene assigned.
- AMP C10H12N5O7P [extraorganism] ⇌ AMP C10H12N5O7P [periplasm]. AMP transport via diffusion (extracellular to periplasm), no gene assigned.
- ascb-L [extraorganism] ⇌ ascb-L [periplasm]. L-ascorbate transport via diffusion (extracellular to periplasm), no gene assigned.
- Arsenite [extraorganism] ⇌ Arsenite [periplasm]. Arsenite transport via diffusion (extracellular to periplasm), no gene assigned.
- Butanesulfonate [extraorganism] ⇌ Butanesulfonate [periplasm]. Butanesulfonate transport via diffusion (extracellular to periplasm), no gene assigned.
- Calcium [extraorganism] ⇌ Calcium [periplasm]. Calcium (Ca+2) transport via diffusion (extracellular to periplasm) (EC 3.6.3.8), no gene assigned.
- Cadmium [extraorganism] ⇌ Cadmium [periplasm]. Cadmium (Cd+2) transport via diffusion (extracellular to periplasm), no gene assigned.
- Chloride [extraorganism] ⇌ Chloride [periplasm]. Chloride (Cl-1) transport via diffusion (extracellular to periplasm), no gene assigned.
- CO2 [extraorganism] ⇌ CO2 [periplasm]. CO2 transport via diffusion (extracellular to periplasm), no gene assigned.
- L-Carnitine [extraorganism] ⇌ L-Carnitine [periplasm]. L-carnitine transport via diffusion (extracellular to periplasm), no gene assigned.
- Copper [extraorganism] ⇌ Copper [periplasm]. Copper (Cu+2) transport via diffusion (extracellular to periplasm), no gene assigned.
- cys-D [extraorganism] ⇌ cys-D [periplasm]. D-cysteine transport via diffusion (extracellular to periplasm), no gene assigned.
- cys-L [extraorganism] ⇌ cys-L [periplasm]. L-cysteine transport via diffusion (extracellular to periplasm), no gene assigned.
- ala-D [extraorganism] ⇌ ala-D [periplasm]. D-Alanine transport via diffusion (extracellular to periplasm), no gene assigned.
- DAMP C10H12N5O6P [extraorganism] ⇌ DAMP C10H12N5O6P [periplasm]. DAMP transport via diffusion (extracellular to periplasm), no gene assigned.
- 1,5-Diaminopentane [extraorganism] ⇌ 1,5-Diaminopentane [periplasm]. 1,5-Diaminopentane transport via diffusion (extracellular to periplasm), no gene assigned.
- DCMP C9H12N3O7P [extraorganism] ⇌ DCMP C9H12N3O7P [periplasm]. DCMP transport via diffusion (extracellular to periplasm), no gene assigned.
- 2-Dehydro-3-deoxy-D-gluconate [extraorganism] ⇌ 2-Dehydro-3-deoxy-D-gluconate [periplasm]. 2-dehydro-3-deoxy-D-gluconate transport via diffusion (extracellular to periplasm), no gene assigned.
- DGMP C10H12N5O7P [extraorganism] ⇌ DGMP C10H12N5O7P [periplasm]. DGMP transport via diffusion (extracellular to periplasm), no gene assigned.
- Dihydroxyacetone [extraorganism] ⇌ Dihydroxyacetone [periplasm]. Dihydroxyacetone transport via diffusion (extracellular to periplasm), no gene assigned.
- Deoxyinosine [extraorganism] ⇌ Deoxyinosine [periplasm]. Deoxyinosine transport via diffusion (extracellular to periplasm), no gene assigned.
- Dimethyl sulfoxide [extraorganism] ⇌ Dimethyl sulfoxide [periplasm]. Dimethyl sulfoxide transport via diffusion (extracellular to periplasm), no gene assigned.
- Dopamine [extraorganism] ⇌ Dopamine [periplasm]. Dopamine transport via diffusion (extracellular to periplasm), no gene assigned.
- DUMP C9H11N2O8P [extraorganism] ⇌ DUMP C9H11N2O8P [periplasm]. DUMP transport via diffusion (extracellular to periplasm), no gene assigned.
- D-Fructose 6-phosphate [extraorganism] ⇌ D-Fructose 6-phosphate [periplasm]. Fructose 6-phosphate transport via diffusion (extracellular to periplasm), no gene assigned.
- Formaldehyde [extraorganism] ⇌ Formaldehyde [periplasm]. Formaldehyde transport via diffusion (extracellular to periplasm), no gene assigned.
- Fe2+ [extraorganism] ⇌ Fe2+ [periplasm]. Iron (II) transport via diffusion (extracellular to periplasm), no gene assigned.
- Fructoselysine [extraorganism] ⇌ Fructoselysine [periplasm]. Fructoselysine transporter via diffusion (extracellular), no gene assigned.
- D-Fructuronate [extraorganism] ⇌ D-Fructuronate [periplasm]. D-fructuronate transport via diffusion (extracellular), no gene assigned.
- D-Fructose [extraorganism] ⇌ D-Fructose [periplasm]. D-fructose transport via diffusion (extracellular to periplasm), no gene assigned.
- D-Glucose 1-phosphate [extraorganism] ⇌ D-Glucose 1-phosphate [periplasm]. D-glucose 1-phosphate transport via diffusion, no gene assigned.
- Glycerophosphoglycerol [extraorganism] ⇌ Glycerophosphoglycerol [periplasm]. Glycerophoglycerol transport via diffusion (extracellular to periplasm), no gene assigned.
- D-Glucose 6-phosphate [extraorganism] ⇌ D-Glucose 6-phosphate [periplasm]. Glucose 6-phosphate transport via diffusion (extracellular to periplasm), no gene assigned.
- Alpha-D-Galactose 1-phosphate [extraorganism] ⇌ Alpha-D-Galactose 1-phosphate [periplasm]. D-galactose 1-phosphate transport via diffusion (extracellular to periplasm), no gene assigned.
- galctn-L [extraorganism] ⇌ galctn-L [periplasm]. L-galactonate transport via diffusion (extracellular to periplasm), no gene assigned.
- galct-D [extraorganism] ⇌ galct-D [periplasm]. D-galactarte transport via diffusion (extracellular to periplasm), no gene assigned.
- Galactitol [extraorganism] ⇌ Galactitol [periplasm]. Galactitol transport via diffusion (extracellular to periplasm), no gene assigned.
- D-Galactose [extraorganism] ⇌ D-Galactose [periplasm]. D-galactose transport via diffusion (extracellular to periplasm), no gene assigned.
- D-Glucosamine 6-phosphate [extraorganism] ⇌ D-Glucosamine 6-phosphate [periplasm]. D-glucosamine 6-phosphate transport via diffusion (extracellular to periplasm), no gene assigned.
- GDP C10H12N5O11P2 [extraorganism] ⇌ GDP C10H12N5O11P2 [periplasm]. GDP transport via diffusion (extracellular to periplasm), no gene assigned.
- D-Gluconate [extraorganism] ⇌ D-Gluconate [periplasm]. D-gluconate transport via diffusion (extracellular to periplasm), no gene assigned.
- D-Glucarate [extraorganism] ⇌ D-Glucarate [periplasm]. D-glucarate transport via diffusion (extracellular to periplasm), no gene assigned.
- D-Glucuronate [extraorganism] ⇌ D-Glucuronate [periplasm]. D-glucuronat transport via diffusion (extracellular to periplasm), no gene assigned.
- glu-L [extraorganism] ⇌ glu-L [periplasm]. L-glutamate transport via diffusion (extracellular to periplasm), no gene assigned.
- Glycerol 2-phosphate [extraorganism] ⇌ Glycerol 2-phosphate [periplasm]. Glycerol-2-phosphate transport via diffusion (extracellular to periplasm), no gene assigned.
- Glycerol 3-phosphate [extraorganism] ⇌ Glycerol 3-phosphate [periplasm]. Glycerol-3-phosphate transport via diffusion (extracellular to periplasm), no gene assigned.
- Glycerol [extraorganism] ⇌ Glycerol [periplasm]. Glycerol transport via diffusion (extracellular to periplasm), no gene assigned.
- Glycine [extraorganism] ⇌ Glycine [periplasm]. Glycine transport via diffusion (extracellular to periplasm), no gene assigned.
- GMP C10H12N5O8P [extraorganism] ⇌ GMP C10H12N5O8P [periplasm]. GMP transport via diffusion (extracellular to periplasm), no gene assigned.
- Guanosine [extraorganism] ⇌ Guanosine [periplasm]. Guanosine transport via diffusion (extracellular to periplasm), no gene assigned.
- Oxidized glutathione [extraorganism] ⇌ Oxidized glutathione [periplasm]. Glutathione (ox) transport via diffusion (extracellular to periplasm), no gene assigned.
- Reduced glutathione [extraorganism] ⇌ Reduced glutathione [periplasm]. Glutathione transport via diffusion (extracellular to periplasm), no gene assigned.
- GTP C10H12N5O14P3 [extraorganism] ⇌ GTP C10H12N5O14P3 [periplasm]. GTP transport via diffusion (extracellular to periplasm), no gene assigned.
- Hydrogen peroxide [extraorganism] ⇌ Hydrogen peroxide [periplasm]. Hydrogen peroxide transport via diffusion (external), no gene assigned.
- Hydrogen [extraorganism] ⇌ Hydrogen [periplasm]. Hydrogen transport via diffusion (extracellular to periplasm), no gene assigned.
- 3-hydroxycinnamic acid [extraorganism] ⇌ 3-hydroxycinnamic acid [periplasm]. 3-hydroxycinnamic acid transport via diffusion (extracellular to periplasm), no gene assigned.
- Mercury charged 2 Hg [extraorganism] ⇌ Mercury charged 2 Hg [periplasm]. Mercury (Hg+2) transport via diffusion (extracellular to periplasm), no gene assigned.
- his-L [extraorganism] ⇌ his-L [periplasm]. L-histidine transport via diffusion (extracellular to periplasm), no gene assigned.
- hom-L [extraorganism] ⇌ hom-L [periplasm]. L-homoserine transport via diffusion (extracellular to periplasm), no gene assigned.
- Hexanoate (n-C6:0) [extraorganism] ⇌ Hexanoate (n-C6:0) [periplasm]. Hexanoate transport via diffusion (extracellular to periplasm), no gene assigned.
- idon-L [extraorganism] ⇌ idon-L [periplasm]. L-idonate transport via diffusion (extracellular to periplasm), no gene assigned.
- ile-L [extraorganism] ⇌ ile-L [periplasm]. L-isoleucine transport via diffusion (extracellular to periplasm), no gene assigned.
- IMP C10H11N4O8P [extraorganism] ⇌ IMP C10H11N4O8P [periplasm]. IMP transport via diffusion (extracellular to periplasm), no gene assigned.
- Indole [extraorganism] ⇌ Indole [periplasm]. Indole transport via diffusion (extracellular to periplasm), no gene assigned.
- Myo-Inositol [extraorganism] ⇌ Myo-Inositol [periplasm]. Inositol transport via diffusion (extracellular to periplasm), no gene assigned.
- Isethionic acid [extraorganism] ⇌ Isethionic acid [periplasm]. Isethionate transport via diffusion (extracellular to periplasm), no gene assigned.
- Lactose C12H22O11 [extraorganism] ⇌ Lactose C12H22O11 [periplasm]. Lactose transport via diffusion (extracellular to periplasm), no gene assigned.
- leu-L [extraorganism] ⇌ leu-L [periplasm]. L-leucine transport via diffusion (extracellular to periplasm), no gene assigned.
- lyx-L [extraorganism] ⇌ lyx-L [periplasm]. L-Lyxose transport via diffusion (extracellular to periplasm), no gene assigned.
- lac-L [extraorganism] ⇌ lac-L [periplasm]. L-lactate transport via diffusion (extracellular to periplasm), no gene assigned.
- D-Mannose 6-phosphate [extraorganism] ⇌ D-Mannose 6-phosphate [periplasm]. Mannose 6-phosphate transport via diffusion (extracellular to periplasm), no gene assigned.
- 2(alpha-D-Mannosyl)-D-glycerate [extraorganism] ⇌ 2(alpha-D-Mannosyl)-D-glycerate [periplasm]. 2-O-alpha-mannosyl-D-glycerate transport via diffusion (extracellular to periplasm), no gene assigned.
- Melibiose C12H22O11 [extraorganism] ⇌ Melibiose C12H22O11 [periplasm]. Melibiose transport via diffusion (extracellular to periplasm), no gene assigned.
- metsox-S-L [extraorganism] ⇌ metsox-S-L [periplasm]. L-methionine S-oxide diffusion (extracellular), no gene assigned.
- metsox-R-L [extraorganism] ⇌ metsox-R-L [periplasm]. L-methionine R-oxide diffusion (extracellular), no gene assigned.
- Magnesium [extraorganism] ⇌ Magnesium [periplasm]. Magnesium (Mg+2) transport via diffusion (extracellular to periplasm), no gene assigned.
- S-Methyl-L-methionine [extraorganism] ⇌ S-Methyl-L-methionine [periplasm]. S-methyl-L-methionine transport via diffusion (extracellular to periplasm), no gene assigned.
- Molybdate [extraorganism] ⇌ Molybdate [periplasm]. Molybdate transport via diffusion (extracellular to periplasm), no gene assigned.
- Methanesulfonate [extraorganism] ⇌ Methanesulfonate [periplasm]. Methanesulfonate transport via diffusion (extracellular to periplasm), no gene assigned.
- Nicotinate [extraorganism] ⇌ Nicotinate [periplasm]. Nicotinic acid transport via diffusion (extracellular to periplasm), no gene assigned.
- Sodium [extraorganism] ⇌ Sodium [periplasm]. Sodium transport via diffusion (extracellular to periplasm), no gene assigned.
- Ammonium [extraorganism] ⇌ Ammonium [periplasm]. Ammonia transport via diffusion (extracellular to periplasm), no gene assigned.
- Nitric oxide [extraorganism] ⇌ Nitric oxide [periplasm]. Nitric oxide transport via diffusion (extracellular to periplasm), no gene assigned.
- O2 [extraorganism] ⇌ O2 [periplasm]. Oxygen transport via diffusion (extracellular to periplasm), no gene assigned.
- Octanoate (n-C8:0) [extraorganism] ⇌ Octanoate (n-C8:0) [periplasm]. Octanoate transport via diffusion (extracellular to periplasm), no gene assigned.
- Orotate C5H3N2O4 [extraorganism] ⇌ Orotate C5H3N2O4 [periplasm]. Orotate transport via diffusion (extracellular to periplasm), no gene assigned.
- Phenylacetaldehyde [extraorganism] ⇌ Phenylacetaldehyde [periplasm]. Phenethylacetaldehyde transport via diffusion (extracellular to periplasm), no gene assigned.
- phe-L [extraorganism] ⇌ phe-L [periplasm]. L-phenylalanine transport via diffusion (extracellular to periplasm), no gene assigned.
- Phosphate [extraorganism] ⇌ Phosphate [periplasm]. Phosphate transport via diffusion (extracellular to periplasm), no gene assigned.
- (R)-Pantothenate [extraorganism] ⇌ (R)-Pantothenate [periplasm]. Pantothenate transport via diffusion (extracellular to periplasm), no gene assigned.
- Propanal [extraorganism] ⇌ Propanal [periplasm]. Propanal transport via diffusion (extracellular to periplasm), no gene assigned.
- Propionate (n-C3:0) [extraorganism] ⇌ Propionate (n-C3:0) [periplasm]. Propionate transport via diffusion, no gene assigned.
- Phosphonate [extraorganism] ⇌ Phosphonate [periplasm]. Phosphonate transport via diffusion (extracellular to periplasm), no gene assigned.
- L-Prolinylglycine [extraorganism] ⇌ L-Prolinylglycine [periplasm]. L-Prolinylglycine transport via diffusion (extracellular to periplasm), no gene assigned.
- Putrescine [extraorganism] ⇌ Putrescine [periplasm]. Putrescine transport via diffusion (extracellular to periplasm), no gene assigned.
- Pyruvate [extraorganism] ⇌ Pyruvate [periplasm]. Pyruvate transport via diffusion (extracellular to periplasm), no gene assigned.
- rib-D [extraorganism] ⇌ rib-D [periplasm]. Ribose transport via diffusion (extracellular to periplasm), no gene assigned.
- L-Rhamnose [extraorganism] ⇌ L-Rhamnose [periplasm]. L-rhamnose transport via diffusion (extracellular to periplasm), no gene assigned.
- ser-L [extraorganism] ⇌ ser-L [periplasm]. L-serine transport via diffusion (extracellular to periplasm), no gene assigned.
- Spermidine [extraorganism] ⇌ Spermidine [periplasm]. Spermidine transport via diffusion (extracellular to periplasm), no gene assigned.
- Succinate [extraorganism] ⇌ Succinate [periplasm]. Succinate transport via diffusion (extracellular to periplasm), no gene assigned.
- Sucrose C12H22O11 [extraorganism] ⇌ Sucrose C12H22O11 [periplasm]. Sucrose transport transport via diffusion (extracellular to periplasm), no gene assigned.
- Thymidine C10H14N2O5 [extraorganism] ⇌ Thymidine C10H14N2O5 [periplasm]. Thymidine transport via diffusion (extracellular to periplasm), no gene assigned.
- Thiamin [extraorganism] ⇌ Thiamin [periplasm]. Thiamine transport via diffusion (extracellular to periplasm), no gene assigned.
- L-Threonine O-3-phosphate [extraorganism] ⇌ L-Threonine O-3-phosphate [periplasm]. Phospho-L-threonine transport via diffusion (extracellular to periplasm), no gene assigned.
- Thymine C5H6N2O2 [extraorganism] ⇌ Thymine C5H6N2O2 [periplasm]. Thymine transport via diffusion (extracellular to periplasm), no gene assigned.
- Trimethylamine N-oxide [extraorganism] ⇌ Trimethylamine N-oxide [periplasm]. Trimethylamine N-oxide transport via diffusion (extracellular to periplasm), no gene assigned.
- Trehalose [extraorganism] ⇌ Trehalose [periplasm]. Trehalose transport via diffusion (extracellular to periplasm), no gene assigned.
- Tungstate [extraorganism] ⇌ Tungstate [periplasm]. Tungstate transport via diffusion (extracellular to periplasm), no gene assigned.
- Phosphotyrosine [extraorganism] ⇌ Phosphotyrosine [periplasm]. Phopho-L-tyrosine transport via diffusion (extracellular to periplasm), no gene assigned.
- tyr-L [extraorganism] ⇌ tyr-L [periplasm]. L-tyrosine transport via diffusion (extracellular to periplasm), no gene assigned.
- UDP-N-acetyl-D-glucosamine [extraorganism] ⇌ UDP-N-acetyl-D-glucosamine [periplasm]. UDP-N-acetyl-D-glucosamine transport via diffusion (extracellular to periplasm), no gene assigned.
- UDP-N-acetyl-D-galactosamine [extraorganism] ⇌ UDP-N-acetyl-D-galactosamine [periplasm]. UDP-N-acetyl-D-galactosamine transport via diffusion (extracellular to periplasm), no gene assigned.
- UDPgalactose [extraorganism] ⇌ UDPgalactose [periplasm]. UDPgalactose transport via diffusion (extracellular to periplasm), no gene assigned.
- UDPglucose [extraorganism] ⇌ UDPglucose [periplasm]. UDPglucose transport via diffusion (extracellular to periplasm), no gene assigned.
- Uracil [extraorganism] ⇌ Uracil [periplasm]. Uracil transport via diffusion (extracellular to periplasm), no gene assigned.
- val-L [extraorganism] ⇌ val-L [periplasm]. L-valine transport via diffusion (extracellular to periplasm), no gene assigned.
- Xanthosine 5'-phosphate [extraorganism] ⇌ Xanthosine 5'-phosphate [periplasm]. XMP transport via diffusion (extracellular to periplasm), no gene assigned.
- xylu-L [extraorganism] ⇌ xylu-L [periplasm]. L-xylulose transport via diffusion (extracellular to periplasm), no gene assigned.
- Zinc [extraorganism] ⇌ Zinc [periplasm]. Zinc (Zn+2) transport via diffusion (extracellular to periplasm), no gene assigned.